# Degradation of aromatic compounds - Sinirhodobacter sp. HNIBRBA609
KEGG pathway sinr01220
Organism: Sinirhodobacter sp. HNIBRBA609 (Prokaryotes > Bacteria > Alphaproteobacteria > Paenirhodobacter)
Genes are placed on KEGG's reference pathway by orthology. The organism may not use every step.
Class: Pathway map

Reactions
* trans-Cinnamate => cis-3-(3-Carboxyethenyl)-3,5-cyclohexadiene-1,2-diol. trans-Cinnamate + Oxygen + NADH + H+ <=> cis-3-(3-Carboxyethenyl)-3,5-cyclohexadiene-1,2-diol + NAD+ (R06783, EC 1.14.12.19). Catalysed by 3-phenylpropionate/trans-cinnamate dioxygenase ferredoxin reductase component: O5O51_02410.
* 2-Carboxy-2,5-dihydro-5-oxofuran-2-acetate => 2-Oxo-2,3-dihydrofuran-5-acetate. 2-Carboxy-2,5-dihydro-5-oxofuran-2-acetate <=> 2-Oxo-2,3-dihydrofuran-5-acetate + CO2 (R03470, EC 4.1.1.44). Catalysed by 4-carboxymuconolactone decarboxylase: O5O51_09240.
* Phenol => 4-Hydroxybenzoate. 4-Hydroxybenzoate <=> Phenol + CO2 (R01238, EC 4.1.1.61). Catalysed by flavin prenyltransferase: O5O51_05680.
* Phenylpropanoate => cis-3-(Carboxy-ethyl)-3,5-cyclo-hexadiene-1,2-diol. Phenylpropanoate + Oxygen + NADH + H+ <=> cis-3-(Carboxy-ethyl)-3,5-cyclo-hexadiene-1,2-diol + NAD+ (R06782, EC 1.14.12.19). Catalysed by 3-phenylpropionate/trans-cinnamate dioxygenase ferredoxin reductase component: O5O51_02410.
* 1-Hydroxymethylnaphthalene => 1-Naphthaldehyde. 1-Hydroxymethylnaphthalene + NAD+ <=> 1-Naphthaldehyde + NADH + H+ (R06917, EC 1.1.1.1). Catalysed by S-(hydroxymethyl)glutathione dehydrogenase / alcohol dehydrogenase: O5O51_02285.
* (2-Naphthyl)methanol => 2-Naphthaldehyde. (2-Naphthyl)methanol + NAD+ <=> 2-Naphthaldehyde + NADH + H+ (R06927, EC 1.1.1.1). Catalysed by S-(hydroxymethyl)glutathione dehydrogenase / alcohol dehydrogenase: O5O51_02285.
